Cardiolipin Biosynthesis CL(a-13:0/18:2(9Z,11Z)/i-19:0/i-20:0) (SMP0043569, PW044473)

Organism: Homo sapiens
Category: Disease

Summary:
Cardiolipin (CL) is an important component of the inner mitochondrial membrane where it constitutes about 20% of the total lipid composition. It is essential for the optimal function of numerous enzymes that are involved in mitochondrial energy metabolism. (Wikipedia) Cardiolipin biosynthesis occurs mainly in the mitochondria, but there also exists an alternative synthesis route for CDP-diacylglycerol that takes place in the endoplasmic reticulum. This second route may supplement this pathway. All membrane-localized enzymes are coloured dark green in the image. First, dihydroxyacetone phosphate (or glycerone phosphate) from glycolysis is used by the cytosolic enzyme glycerol-3-phosphate dehydrogenase [NAD(+)] to synthesize sn-glycerol 3-phosphate. Second, the mitochondrial outer membrane enzyme glycerol-3-phosphate acyltransferase esterifies an acyl-group to the sn-1 position of sn-glycerol 3-phosphate to form 1-acyl-sn-glycerol 3-phosphate (lysophosphatidic acid or LPA). Third, the enzyme 1-acyl-sn-glycerol-3-phosphate acyltransferase converts LPA into phosphatidic acid (PA or 1,2-diacyl-sn-glycerol 3-phosphate) by esterifying an acyl-group to the sn-2 position of the glycerol backbone. PA is then transferred to the inner mitochondrial membrane to continue cardiolipin synthesis. Fourth, magnesium-dependent phosphatidate cytidylyltransferase catalyzes the conversion of PA into CDP-diacylglycerol. Fifth, CDP-diacylglycerol--glycerol-3-phosphate 3-phosphatidyltransferase synthesizes phosphatidylglycerophosphate (PGP). Sixth, phosphatidylglycerophosphatase and protein-tyrosine phosphatase dephosphorylates PGP to form phosphatidylglycerol (PG). Last, cardiolipin synthase catalyzes the synthesis of cardiolipin by transferring a phosphatidyl group from a second CDP-diacylglycerol to PG. It requires a divalent metal cation cofactor. Newly synthesized cardiolipins undergo remodeling, a process carried out by the enzyme tafazzin. A mutated tafazzin gene disrupts this post-synthetic remodeling and causes Barth syndrome (BTHS), an X-linked human disease (PMID: 16973164). BTHS patients seem to lack acyl specificity and consequently, many potential cardiolipin species can exist (PMID: 16226238).

Reactions:
1. NADH + Dihydroxyacetone phosphate + Hydrogen Ion => NAD + Glycerol 3-phosphate; catalysed by Glycerol-3-phosphate dehydrogenase [NAD(+)], cytoplasmic (GPD1)
2. Anteisotridecanoyl-CoA + Glycerol 3-phosphate => Coenzyme A + LPA(a-13:0/0:0); catalysed by Glycerol-3-phosphate acyltransferase 1, mitochondrial (GPAM)
3. LPA(a-13:0/0:0) + (9Z,11Z)-Octadecadienoyl-CoA => Coenzyme A + PA(a-13:0/18:2(9Z,11Z)); catalysed by 1-acyl-sn-glycerol-3-phosphate acyltransferase epsilon (AGPAT5)
4. Cytidine triphosphate + PA(a-13:0/18:2(9Z,11Z)) => CDP-DG(a-13:0/18:2(9Z,11Z)) + Pyrophosphate; catalysed by Phosphatidate cytidylyltransferase 2 (CDS2); EC 2.7.7.41
5. CDP-DG(a-13:0/18:2(9Z,11Z)) + Glycerol 3-phosphate => Cytidine monophosphate + PGP(a-13:0/18:2(9Z,11Z)); catalysed by CDP-diacylglycerol--glycerol-3-phosphate 3-phosphatidyltransferase, mitochondrial (PGS1); EC 2.7.8.5
6. Water + PGP(a-13:0/18:2(9Z,11Z)) => PG(a-13:0/18:2(9Z,11Z)) + Phosphate; catalysed by Phosphatidylglycerophosphatase and protein-tyrosine phosphatase 1 (PTPMT1)
7. PG(a-13:0/18:2(9Z,11Z)) + CDP-DG(i-19:0/i-20:0) => Cytidine monophosphate + CL(a-13:0/18:2(9Z,11Z)/i-19:0/i-20:0); catalysed by Cardiolipin synthase (CRLS1)

Linked pathways:
Glycolysis via Dihydroxyacetone phosphate

Proteins:
Phosphatidate cytidylyltransferase 2 (CDS2, O95674); Cardiolipin synthase (CRLS1, Q9UJA2); CDP-diacylglycerol--glycerol-3-phosphate 3-phosphatidyltransferase, mitochondrial (PGS1, Q32NB8); Glycerol-3-phosphate acyltransferase 1, mitochondrial (GPAM, Q9HCL2); Glycerol-3-phosphate dehydrogenase [NAD(+)], cytoplasmic (GPD1, P21695); Phosphatidylglycerophosphatase and protein-tyrosine phosphatase 1 (PTPMT1, Q8WUK0); 1-acyl-sn-glycerol-3-phosphate acyltransferase epsilon (AGPAT5, Q9NUQ2)

Metabolites:
(9Z,11Z)-Octadecadienoyl-CoA; Anteisotridecanoyl-CoA; CDP-DG(a-13:0/18:2(9Z,11Z)); CDP-DG(i-19:0/i-20:0); CL(a-13:0/18:2(9Z,11Z)/i-19:0/i-20:0); Coenzyme A; Cytidine monophosphate; Cytidine triphosphate; Dihydroxyacetone phosphate; Glycerol 3-phosphate; Hydrogen Ion; LPA(a-13:0/0:0); NAD; NADH; PA(a-13:0/18:2(9Z,11Z)); PG(a-13:0/18:2(9Z,11Z)); PGP(a-13:0/18:2(9Z,11Z)); Phosphate; Pyrophosphate; Water

References:
PMID 16678169, PMID 21173190, PMID 22409430, PMID 18238778, PMID 16460752, PMID 24549054, PMID 7772607, PMID 14702039, PMID 17974005